Methane metabolism in Limosilactobacillus reuteri
Subsystem of Lactobacillus reuteri strain 114q (Tjmoutinho/Lactobacillus), a genome-scale metabolic model of Limosilactobacillus reuteri. It holds 3 reactions and 4 genes.
The model file names no subsystems; reactions are grouped by the subsystem or pathway that their identifiers have in BiGG, VMH, KEGG or MetaCyc, so a group may be only a fragment of its pathway.

1. D-arabino-hex-3-ulose-6-phosphate isomerase, EC 5.3.1.27
   D-arabino-6-Phospho-hex-3-ulose ⇌ D-fructose-6-phosphate  (cytosol)
   Genes: 1598_._327_._peg_._1793

2. ATP:D-fructose-6-phosphate 1-phosphotransferase, EC 2.7.1.11
   ATP + D-fructose-6-phosphate ⇌ ADP + H+ + D-fructose-1,6-bisphosphate  (cytosol)
   Genes: 1598_._327_._peg_._33 or 1598_._327_._peg_._79

3. D-fructose-1,6-bisphosphate D-glyceraldehyde-3-phosphate-lyase (glycerone-phosphate-forming), EC 4.1.2.13
   D-fructose-1,6-bisphosphate ⇌ Glycerone-phosphate + Glyceraldehyde3-phosphate  (cytosol)
   Genes: 1598_._327_._peg_._1252